One subsystem of AGORA2 Acinetobacter baumannii NIPH 410, a genome-scale metabolic model of Acinetobacter baumannii NIPH 410, version 2.01: 5 reactions and 8 genes.

reaction | equation | compartment | EC | gene rule | PMID
Aminobutyraldehyde Dehydrogenase | 4-Aminobutanal + H2O + NAD+ → 4-Aminobutanoate + 2 H+ + NADH | cytosol | 1.2.1.-, 1.2.1.19, 1.2.1.3 | F910_RS13360 or F910_RS18820 or F910_RS21910 or F910_RS19585 or F910_RS10765 or F910_RS17370 | -
4-Aminobutyraldehyde:nad[c]+ oxidoreductase | 4-Aminobutanal + H2O + NADP+ ⇌ 4-Aminobutanoate + 2 H+ + NADPH | cytosol | 1.2.1.3 | F910_RS19585 or F910_RS21910 or F910_RS18820 or F910_RS13360 or F910_RS17370 or F910_RS10765 | -
Aspartate 1-Decarboxylase | L-aspartate + H+ → beta-alanine + CO2 | cytosol | 4.1.1.11, 4.1.1.15 | 1217634.3.3021.peg | -
B-alanine-pyruvate aminotransferase | beta-alanine + Pyruvate ⇌ L-alanine + 3-oxopropanoate | cytosol | 2.6.1.18 | F910_RS12585 | -
Beta-Aminopropion Aldehyde:NAD+ Oxidoreductase | beta-Aminopropion aldehyde + H2O + NAD+ → beta-alanine + 2 H+ + NADH | cytosol | - | F910_RS10765 or F910_RS17370 or F910_RS13360 or F910_RS21910 or F910_RS18820 or F910_RS19585 | -

Genes: F910_RS13360, F910_RS18820, F910_RS21910, F910_RS19585, F910_RS10765, F910_RS17370, F910_RS12585, 1217634.3.3021.peg

Subsystem: Beta-alanine metabolism